Sulfur metabolism in Vibrio breoganii
Subsystem of KBase model GCF_001677275.1, a genome-scale metabolic model of Vibrio breoganii. It holds 4 reactions and 4 genes.
The model file names no subsystems; reactions are grouped by the subsystem or pathway that their identifiers have in BiGG, VMH, KEGG or MetaCyc, so a group may be only a fragment of its pathway.

- APS + trdrd -> AMP + H+ + Sulfite + trdox in the cytosol. AMP,sulfite:thioredoxin-disulfide oxidoreductase(adenosine-5'-phosphosulfate-forming) (EC 1.8.4.10), encoded by A6E01_RS11755.
- HCN + H2S2O3 <-> H+ + Sulfite + Thiocyanate in the cytosol. thiosulfate:cyanide sulfurtranserase (EC 2.8.1.1), encoded by A6E01_RS12625.
- 3 H2O + 3 NADP + H2S <-> 3 NADPH + 3 H+ + Sulfite in the cytosol. hydrogen-sulfide:NADP+ oxidoreductase (EC 1.8.1.2, 1.8.2.2), encoded by A6E01_RS11760 and A6E01_RS11765.
- 3-phosphoadenylylsulfate + trdrd -> Adenosine 3-5-bisphosphate + H+ + Sulfite + trdox in the cytosol. adenosine 3',5'-bisphosphate,sulfite:oxidized-thioredoxin oxidoreductase (3'-phosphoadenosine-5'-phosphosulfate -forming) (EC 1.8.4.8), encoded by A6E01_RS11755.